2014_08_21_two_models (marichards/methanococcus): One carbon pool by folate
Organism: an organism or community that the file does not name
3 reactions and 1 gene.
The model file names no subsystems; reactions are grouped by the subsystem or pathway that their identifiers have in BiGG, VMH, KEGG or MetaCyc, so a group may be only a fragment of its pathway.

1. 5,6,7,8-Tetrahydrofolate:NADP+ oxidoreductase, EC 1.5.1.3
   H + NADPH + Dihydrofolate → NADP + Tetrahydrofolate  (cytosol)

2. 5-methyltetrahydrofolate:NAD+ oxidoreductase, EC 1.5.1.20
   H + NADH + 5-10-Methylenetetrahydrofolate → NAD + 5-Methyltetrahydrofolate  (cytosol)
   Genes: mmp0981

3. dihydrofolate reductase, EC 1.5.1.3
   2 H + 2 NADPH + Folate → 2 NADP + Tetrahydrofolate  (cytosol)